A KEGG organism pathway
Organism: Microbacterium sp. BDGP8 (Prokaryotes > Bacteria > Actinomycetota > Microbacterium)
Genes are placed on KEGG's reference pathway by orthology. The organism may not use every step.
Only part of this genome's gene assignments is listed here.

## Reactions
* 5-Aminopentanoate <=> 5-Oxopentanoate. 5-Aminopentanoate + 2-Oxoglutarate <=> 5-Oxopentanoate + L-Glutamate (R02274, EC 2.6.1.48). Catalysed by 4-aminobutyrate aminotransferase / (S)-3-amino-2-methylpropionate transaminase / 5-aminovalerate transaminase: gabT (P6897_04155).
* Enzyme N6-(dihydrolipoyl)lysine => Enzyme N6-(lipoyl)lysine. Enzyme N6-(dihydrolipoyl)lysine + NAD+ <=> Enzyme N6-(lipoyl)lysine + NADH + H+ (R07618, EC 1.8.1.4). Catalysed by dihydrolipoyl dehydrogenase: lpdA (P6897_05900), lpdA (P6897_06660).

The pathway described above: Lysine degradation - Microbacterium sp. BDGP8
KEGG pathway mibd00310
Class: Metabolism > Amino acid metabolism
